Pathway: O-Antigen nucleotide sugar biosynthesis - Rhizobium rhizogenes K599
KEGG pathway aro00541
Organism: Rhizobium rhizogenes K599 (Prokaryotes > Bacteria > Alphaproteobacteria > Rhizobium)
The steps and any description are KEGG's general ones. This genome's genes are matched to them by orthology.
Class: Metabolism > Glycan biosynthesis and metabolism

## dTDP-L-Rha biosynthesis, Glc-1P => dTDP-L-Rha (module M00793, complete in this genome)
1) D-Glucose 1-phosphate => dTDP-glucose. dTTP + D-Glucose 1-phosphate <=> Diphosphate + dTDP-glucose (R02328, EC 2.7.7.24). Catalysed by glucose-1-phosphate thymidylyltransferase: rfbA (B0909_14545).
2) dTDP-glucose => dTDP-4-oxo-6-deoxy-D-glucose. dTDP-glucose <=> dTDP-4-oxo-6-deoxy-D-glucose + H2O (R06513, EC 4.2.1.46). Catalysed by dTDP-glucose 4,6-dehydratase: rfbB (B0909_14535).
3) dTDP-4-oxo-6-deoxy-D-glucose <=> dTDP-4-dehydro-beta-L-rhamnose (R06514, EC 5.1.3.13). Catalysed by dTDP-4-dehydrorhamnose 3,5-epimerase: rfbC (B0909_14530).
4) dTDP-4-dehydro-beta-L-rhamnose => dTDP-L-rhamnose. dTDP-L-rhamnose + NADP+ <=> dTDP-4-dehydro-beta-L-rhamnose + NADPH + H+ (R02777, EC 1.1.1.133). Catalysed by dTDP-4-dehydrorhamnose reductase: rfbD (B0909_14540).

## Further reactions
- UDP-glucose => UDP-glucuronate. UDP-glucose + H2O + 2 NAD+ <=> UDP-glucuronate + 2 NADH + 2 H+ (R00286, EC 1.1.1.22). Catalysed by UDPglucose 6-dehydrogenase: B0909_17055.
- CDP-4-dehydro-6-deoxy-D-glucose => CDP-4-dehydro-3,6-dideoxy-D-glucose. CDP-4-dehydro-3,6-dideoxy-D-glucose + NAD+ + H2O <=> CDP-4-dehydro-6-deoxy-D-glucose + NADH + H+ (R03391, EC 1.17.1.1). Catalysed by CDP-4-dehydro-6-deoxyglucose reductase, E3: B0909_07425.
- CDP-4-dehydro-6-deoxy-D-glucose => CDP-4-dehydro-3,6-dideoxy-D-glucose. CDP-4-dehydro-3,6-dideoxy-D-glucose + NADP+ + H2O <=> CDP-4-dehydro-6-deoxy-D-glucose + NADPH + H+ (R03392, EC 1.17.1.1). Catalysed by CDP-4-dehydro-6-deoxyglucose reductase, E3: B0909_07425.
- UDP-N-acetyl-alpha-D-glucosamine => UDP-N-acetyl-2-amino-2-deoxy-D-glucuronate. UDP-N-acetyl-alpha-D-glucosamine + 2 NAD+ + H2O <=> UDP-N-acetyl-2-amino-2-deoxy-D-glucuronate + 2 NADH + 2 H+ (R00421, EC 1.1.1.136). Catalysed by UDP-N-acetyl-D-glucosamine dehydrogenase: B0909_24935.
- UDP-N-acetyl-2-amino-2-deoxy-D-glucuronate => UDP-2-acetamido-2-deoxy-alpha-D-ribo-hex-3-uluronate. UDP-N-acetyl-2-amino-2-deoxy-D-glucuronate + NAD+ <=> UDP-2-acetamido-2-deoxy-alpha-D-ribo-hex-3-uluronate + NADH + H+ (R10140, EC 1.1.1.335). Catalysed by UDP-N-acetyl-2-amino-2-deoxyglucuronate dehydrogenase: B0909_16745.
- D-Mannose 1-phosphate <=> GDP-mannose. GTP + D-Mannose 1-phosphate <=> Diphosphate + GDP-mannose (R00885, EC 2.7.7.13). Catalysed by mannose-1-phosphate guanylyltransferase / mannose-6-phosphate isomerase: B0909_22000.
- D-Glucose 1-phosphate <=> UDP-glucose. UTP + D-Glucose 1-phosphate <=> Diphosphate + UDP-glucose (R00289, EC 2.7.7.9). Catalysed by UTP--glucose-1-phosphate uridylyltransferase: B0909_17515, galU (B0909_19670).
- N-Acetyl-alpha-D-glucosamine 1-phosphate => UDP-N-acetyl-alpha-D-glucosamine. UTP + N-Acetyl-alpha-D-glucosamine 1-phosphate <=> Diphosphate + UDP-N-acetyl-alpha-D-glucosamine (R00416, EC 2.7.7.23). Catalysed by bifunctional UDP-N-acetylglucosamine pyrophosphorylase / glucosamine-1-phosphate N-acetyltransferase: glmU (B0909_04080).

## Other genes on the map
- B0909_23295: NAD(P)-dependent oxidoreductase [K01784; EC 5.1.3.2]
- B0909_14555: NAD-dependent epimerase/dehydratase family protein [K01784; EC 5.1.3.2]
- galE (B0909_10995): UDP-glucose 4-epimerase GalE [K01784; EC 5.1.3.2]
- galE (B0909_16980): UDP-glucose 4-epimerase GalE [K01784; EC 5.1.3.2]
- B0909_04890: NAD(P)-dependent oxidoreductase [K01784; EC 5.1.3.2]
- B0909_16845: NAD(P)-dependent oxidoreductase [K01784; EC 5.1.3.2]
- B0909_17060: NAD-dependent epimerase [K08679; EC 5.1.3.6]
- B0909_01065: phosphomannomutase [K01840; EC 5.4.2.8]

## Modules complete in this genome
- dTDP-L-Rha biosynthesis, Glc-1P => dTDP-L-Rha (M00793)
